One subsystem of ecModel (SysBioChalmers/EnzymeConstrained_humanModels), a genome-scale metabolic model of Homo sapiens: 548 reactions and 107 genes (part 1 of 4).

1. HMR_8064
   2 3-sulfinoalanine + 2 H+ + O2 -> 2 L-cysteate  (mitochondria)

2. 5Beta-Cholestane-3Alpha, 7Alpha, 12Alpha, 26-Tetraol:NAD+ 26-Oxidoreductase Bile Acid Biosynthesis, EC 1.1.1.161
   NAD+ + 3alpha,7alpha-dihydroxy-5beta-cholest-24-enoyl-CoA -> 3alpha,7alpha,12alpha-trihydroxy-5beta-cholestan-26-al + NADH  (cytosol) Closed in the default model.

3. (No1)
   3alpha,7alpha,12alpha-trihydroxy-5beta-cholestan-26-al [cytosol] + H2O [cytosol] + NAD+ [cytosol] + 0.0038052 prot_Q02318 [extracellular] -> 3alpha,7alpha,12alpha-trihydroxy-5beta-cholestanate [cytosol] + 2 H+ [cytosol] + NADH [cytosol]
   Genes: CYP27A1

4. RE2626C (reversible)
   3alpha,7alpha,12alpha-trihydroxy-5beta-cholestanate + 2 H+ + NADPH -> H2O + NADP+ + 3alpha,7alpha,12alpha-trihydroxy-5beta-cholestan-27-al  (cytosol)

5. RE2626
   H2O + NADP+ + 3alpha,7alpha,12alpha-trihydroxy-5beta-cholestan-27-al -> 3alpha,7alpha,12alpha-trihydroxy-5beta-cholestanate + 2 H+ + NADPH  (cytosol)

6. (arm)
   3alpha,7alpha,12alpha-trihydroxy-5beta-cholestanate + ATP + CoA -> pmet_HMR_1627  (cytosol)
   Genes: SLC27A5 or SLC27A2

7. (No1)
   0.00017815 prot_Q9Y2P5 [extracellular] + pmet_HMR_1627 [cytosol] -> 25(R)THCA-CoA [cytosol] + AMP [cytosol] + PPi [cytosol]
   Genes: SLC27A5

8. (No2)
   0.0095785 prot_O14975 [extracellular] + pmet_HMR_1627 [cytosol] -> 25(R)THCA-CoA [cytosol] + AMP [cytosol] + PPi [cytosol]
   Genes: SLC27A2

9. Aldehyde Dehydrogenase (NAD+) (arm)
   3alpha,7alpha,12alpha-trihydroxy-5beta-cholestanate + 2 H+ + NADH -> pmet_RE3346C  (cytosol)
   Genes: ALDH3A1 or ALDH9A1

10. Aldehyde Dehydrogenase (NAD+) (No1)
   5.2411e-06 prot_P30838 [extracellular] + pmet_RE3346C [cytosol] -> H2O [cytosol] + NAD+ [cytosol] + 3alpha,7alpha,12alpha-trihydroxy-5beta-cholestan-27-al [cytosol]
   Genes: ALDH3A1

11. RE3252C (reversible)
   H2O + 3alpha,7alpha,12alpha-trihydroxy-5beta-cholestan-27-al -> 5beta-cholestane-3alpha,7alpha,12alpha,27,27-pentaol  (cytosol)

12. RE3252
   5beta-cholestane-3alpha,7alpha,12alpha,27,27-pentaol -> H2O + 3alpha,7alpha,12alpha-trihydroxy-5beta-cholestan-27-al  (cytosol)

13. Aldehyde Dehydrogenase (NAD+) (reversible) (arm)
   H2O + NAD+ + 3alpha,7alpha,12alpha-trihydroxy-5beta-cholestan-27-al -> pmet_RE3346C_REV  (cytosol)
   Genes: ALDH3A1 or ALDH9A1

14. Aldehyde Dehydrogenase (NAD+) (reversible) (No1)
   6.132e-06 prot_P30838 [extracellular] + pmet_RE3346C_REV [cytosol] -> 3alpha,7alpha,12alpha-trihydroxy-5beta-cholestanate [cytosol] + 2 H+ [cytosol] + NADH [cytosol]
   Genes: ALDH3A1

15. Aldehyde Dehydrogenase (NAD+) (reversible) (No2)
   7.9365e-05 prot_P49189 [extracellular] + pmet_RE3346C_REV [cytosol] -> 3alpha,7alpha,12alpha-trihydroxy-5beta-cholestanate [cytosol] + 2 H+ [cytosol] + NADH [cytosol]
   Genes: ALDH9A1

16. Aldehyde Dehydrogenase (NAD+) (No2)
   1.1574e-06 prot_P49189 [extracellular] + pmet_RE3346C [cytosol] -> H2O [cytosol] + NAD+ [cytosol] + 3alpha,7alpha,12alpha-trihydroxy-5beta-cholestan-27-al [cytosol]
   Genes: ALDH9A1

17. (No1)
   3alpha,7alpha,12alpha-trihydroxy-5beta-cholestan-26-al [cytosol] + H+ [cytosol] + NADH [cytosol] + 0.0038052 prot_Q02318 [extracellular] -> 5beta-cholestane-3alpha,7alpha,12alpha,27-tetraol [cytosol] + NAD+ [cytosol]
   Genes: CYP27A1

18. (arm)
   5beta-cholestane-3alpha,7alpha,12alpha,27-tetraol + H+ + NADPH + O2 -> pmet_HMR_1804  (cytosol)
   Genes: CYP2E1 or CYP27A1

19. (No1)
   1.177e-05 prot_P05181 [extracellular] + pmet_HMR_1804 [cytosol] -> 5beta-cholestane-3alpha,7alpha,12alpha,27,27-pentaol [cytosol] + H2O [cytosol] + NADP+ [cytosol]
   Genes: CYP2E1

20. (No2)
   0.0038052 prot_Q02318 [extracellular] + pmet_HMR_1804 [cytosol] -> 5beta-cholestane-3alpha,7alpha,12alpha,27,27-pentaol [cytosol] + H2O [cytosol] + NADP+ [cytosol]
   Genes: CYP27A1

21. (reversible) (No1)
   5beta-cholestane-3alpha,7alpha,12alpha,27-tetraol [cytosol] + NAD+ [cytosol] + 0.0038052 prot_Q02318 [extracellular] -> 3alpha,7alpha,12alpha-trihydroxy-5beta-cholestan-26-al [cytosol] + H+ [cytosol] + NADH [cytosol]
   Genes: CYP27A1

22. Formation of 7-Ketolithocholate
   H+ + NADPH + O2 + Chenodeoxycholate -> 2 H2O + NADP+ + 7-Ketolithocholate  (cytosol)

23. Formation of Ursodeoxycholate
   H+ + NADPH + 7-Ketolithocholate -> NADP+ + ursodeoxycholate  (cytosol)

24. Formation of Ursodeoxycholyl Coa
   ATP + CoA + ursodeoxycholate -> AMP + PPi + Ursodeoxycholyl Coenzyme A  (cytosol)

25. Formation of Tauroursodeoxycholate (No1)
   taurine [cytosol] + Ursodeoxycholyl Coenzyme A [cytosol] + 8.4175e-07 prot_Q14032 [extracellular] -> CoA [cytosol] + tauroursodeoxycholate [cytosol]
   Genes: BAAT

26. Transport of Bile Acid, Tauroursodeoxycholate, Active Transport
   ATP [cytosol] + H2O [cytosol] + tauroursodeoxycholate [cytosol] -> ADP [cytosol] + H+ [cytosol] + Pi [cytosol] + tauroursodeoxycholate [extracellular]
   Genes: ABCB11 or ABCC3 or ABCC11 or ENSG00000276582

27. Tauroursodeoxycholic acid sulfotransferase (No1)
   PAPS [cytosol] + tauroursodeoxycholate [cytosol] + 0.010381 prot_Q06520 [extracellular] -> H+ [cytosol] + PAP [cytosol] + Tauroursodeoxycholic acid 3-sulfate [cytosol]
   Genes: SULT2A1

28. (reversible) (No1)
   PAP [cytosol] + sulfotaurolithocholate [cytosol] + 0.010381 prot_Q06520 [extracellular] -> PAPS [cytosol] + taurolithocholate [cytosol]
   Genes: SULT2A1

29. (No1)
   chenodiol [cytosol] + H+ [cytosol] + PAPS [cytosol] + 0.010381 prot_Q06520 [extracellular] -> PAP [cytosol] + sulfochenodeoxycholate [cytosol]
   Genes: SULT2A1

30. (No1)
   H2O [cytosol] + sulfochenodeoxycholate [cytosol] + 4.2867e-05 prot_P08842 [extracellular] -> chenodiol [cytosol] + H+ [cytosol] + sulfate [cytosol]
   Genes: STS

31. (reversible) (arm)
   ATP + chenodiol + CoA -> pmet_HMR_1726_REV  (cytosol)
   Genes: SLC27A5 or SLC27A2

32. (reversible) (No1)
   0.00017815 prot_Q9Y2P5 [extracellular] + pmet_HMR_1726_REV [cytosol] -> AMP [cytosol] + chenodeoxycholoyl-CoA [cytosol] + PPi [cytosol]
   Genes: SLC27A5

33. (arm)
   chenodeoxycholoyl-CoA + H2O -> pmet_HMR_1718  (cytosol)
   Genes: ACOT7 or ACOT2 or BAAT or ACOT4 or ACOT1 or ACOT6 or ENSG00000276559

34. (No1)
   8.4175e-07 prot_O00154 [extracellular] + pmet_HMR_1718 [cytosol] -> chenodiol [cytosol] + CoA [cytosol] + H+ [cytosol]
   Genes: ACOT7

35. (No2)
   8.4175e-07 prot_P49753 [extracellular] + pmet_HMR_1718 [cytosol] -> chenodiol [cytosol] + CoA [cytosol] + H+ [cytosol]
   Genes: ACOT2

36. (No3)
   8.4175e-07 prot_Q14032 [extracellular] + pmet_HMR_1718 [cytosol] -> chenodiol [cytosol] + CoA [cytosol] + H+ [cytosol]
   Genes: BAAT

37. (No4)
   8.4175e-07 prot_Q8N9L9 [extracellular] + pmet_HMR_1718 [cytosol] -> chenodiol [cytosol] + CoA [cytosol] + H+ [cytosol]
   Genes: ACOT4

38. (No5)
   8.4175e-07 prot_Q86TX2 [extracellular] + pmet_HMR_1718 [cytosol] -> chenodiol [cytosol] + CoA [cytosol] + H+ [cytosol]
   Genes: ACOT1

39. (No6)
   1.5964e-07 prot_Q3I5F7 [extracellular] + pmet_HMR_1718 [cytosol] -> chenodiol [cytosol] + CoA [cytosol] + H+ [cytosol]
   Genes: ACOT6

40. (No1)
   chenodeoxycholoyl-CoA [cytosol] + glycine [cytosol] + 8.4175e-07 prot_Q14032 [extracellular] -> CoA [cytosol] + glycochenodeoxycholate [cytosol]
   Genes: BAAT

41. Glycochenodeoxycholic acid sulfotransferase (No1)
   glycochenodeoxycholate [cytosol] + PAPS [cytosol] + 0.010381 prot_Q06520 [extracellular] -> H+ [cytosol] + PAP [cytosol] + Glycochenodeoxycholic acid 3-sulfate [cytosol]
   Genes: SULT2A1

42. (No1)
   chenodeoxycholoyl-CoA [cytosol] + taurine [cytosol] + 8.4175e-07 prot_Q14032 [extracellular] -> CoA [cytosol] + taurochenodeoxycholate [cytosol]
   Genes: BAAT

43. Taurochenodeoxycholic acid 6alpha-hydroxylase (No1)
   NADPH [cytosol] + O2 [cytosol] + taurochenodeoxycholate [cytosol] + 2.1786e-05 prot_P08684 [extracellular] -> H2O [cytosol] + NADP+ [cytosol] + Taurohyocholic acid; N-(3alpha,6alpha,7alpha-Trihydroxy-5beta-cholan-24-oyl)taurine [cytosol]
   Genes: CYP3A4

44. Taurochenodeoxycholic acid sulfotransferase (No1)
   PAPS [cytosol] + taurochenodeoxycholate [cytosol] + 0.010381 prot_Q06520 [extracellular] -> H+ [cytosol] + PAP [cytosol] + Taurochenodeoxycholic acid 3-sulfate [cytosol]
   Genes: SULT2A1

45. (arm)
   AMP + chenodeoxycholoyl-CoA + PPi -> pmet_HMR_1726  (cytosol)
   Genes: SLC27A5 or SLC27A2

46. (No1)
   0.00017815 prot_Q9Y2P5 [extracellular] + pmet_HMR_1726 [cytosol] -> ATP [cytosol] + chenodiol [cytosol] + CoA [cytosol]
   Genes: SLC27A5

47. (No2)
   0.00023148 prot_O14975 [extracellular] + pmet_HMR_1726 [cytosol] -> ATP [cytosol] + chenodiol [cytosol] + CoA [cytosol]
   Genes: SLC27A2

48. (reversible) (No2)
   0.0095785 prot_O14975 [extracellular] + pmet_HMR_1726_REV [cytosol] -> AMP [cytosol] + chenodeoxycholoyl-CoA [cytosol] + PPi [cytosol]
   Genes: SLC27A2

49. (No1)
   PAPS [cytosol] + taurolithocholate [cytosol] + 0.010381 prot_Q06520 [extracellular] -> PAP [cytosol] + sulfotaurolithocholate [cytosol]
   Genes: SULT2A1

50. (No1)
   glycolithocholate [cytosol] + PAPS [cytosol] + 0.010381 prot_Q06520 [extracellular] -> H+ [cytosol] + PAP [cytosol] + sulfoglycolithocholate [cytosol]
   Genes: SULT2A1

51. Taurolithocholic Acid 3-Sulfate (No1)
   PAPS [cytosol] + taurolithocholate [cytosol] + 0.010381 prot_Q06520 [extracellular] -> H+ [cytosol] + PAP [cytosol] + sulfotaurolithocholate [cytosol]
   Genes: SULT2A1

52. Cholic acid sulfotransferase (No1)
   cholate [cytosol] + PAPS [cytosol] + 0.010381 prot_Q06520 [extracellular] -> H+ [cytosol] + PAP [cytosol] + Cholic acid 3-sulfate [cytosol]
   Genes: SULT2A1

53. Deoxycholic acid sulfotransferase (No1)
   3alpha,12alpha-dihydroxy-5beta-cholanate [cytosol] + PAPS [cytosol] + 0.010381 prot_Q06520 [extracellular] -> H+ [cytosol] + PAP [cytosol] + Deoxycholic acid 3-sulfate [cytosol]
   Genes: SULT2A1

54. Glycocholic acid sulfotransferase (No1)
   glycocholate [cytosol] + PAPS [cytosol] + 0.010381 prot_Q06520 [extracellular] -> H+ [cytosol] + PAP [cytosol] + Glycocholic acid 3-sulfate [cytosol]
   Genes: SULT2A1

55. Glycodeoxycholic acid sulfotransferase (No1)
   glycodeoxycholate [cytosol] + PAPS [cytosol] + 0.010381 prot_Q06520 [extracellular] -> H+ [cytosol] + PAP [cytosol] + Glycodeoxycholic acid 3-sulfate [cytosol]
   Genes: SULT2A1

56. Glycoursodeoxycholic acid sulfotransferase (No1)
   glycoursodeoxycholate [cytosol] + PAPS [cytosol] + 0.010381 prot_Q06520 [extracellular] -> H+ [cytosol] + PAP [cytosol] + Glycoursodeoxycholic acid 3-sulfate [cytosol]
   Genes: SULT2A1

57. Lithocholic acid sulfotransferase (No1)
   lithocholate [cytosol] + PAPS [cytosol] + 0.010381 prot_Q06520 [extracellular] -> H+ [cytosol] + PAP [cytosol] + Lithocholic acid 3-sulfate [cytosol]
   Genes: SULT2A1

58. Taurocholic acid sulfotransferase (No1)
   PAPS [cytosol] + taurocholate [cytosol] + 0.010381 prot_Q06520 [extracellular] -> H+ [cytosol] + PAP [cytosol] + Taurocholic acid 3-sulfate [cytosol]
   Genes: SULT2A1

59. Taurodeoxycholic acid sulfotransferase (No1)
   PAPS [cytosol] + taurodeoxycholate [cytosol] + 0.010381 prot_Q06520 [extracellular] -> H+ [cytosol] + PAP [cytosol] + Taurodeoxycholic acid 3-sulfate [cytosol]
   Genes: SULT2A1

60. Ursodeoxycholic acid sulfotransferase (No1)
   PAPS [cytosol] + ursodeoxycholate [cytosol] + 0.010381 prot_Q06520 [extracellular] -> H+ [cytosol] + PAP [cytosol] + Ursodeoxycholic acid 3-sulfate [cytosol]
   Genes: SULT2A1

61. (No1)
   AMP [cytosol] + H+ [cytosol] + PPi [cytosol] + taurolithocholate [cytosol] + 8.4175e-07 prot_Q14032 [extracellular] -> ATP [cytosol] + lithocholate [cytosol] + taurine [cytosol]
   Genes: BAAT

62. (No1)
   2 H+ [cytosol] + lithocholate [cytosol] + NADPH [cytosol] + O2 [cytosol] + 2.1786e-05 prot_P08684 [extracellular] -> H2O [cytosol] + hyodeoxycholate [cytosol] + NADP+ [cytosol]
   Genes: CYP3A4

63. UDP-Glucuronosyltransferase (UGT) cytosolic (hyodeoxycholic acid) (arm)
   hyodeoxycholate + UDP-glucuronate -> pmet_HDCA24GSc  (cytosol)
   Genes: UGT2A3 or UGT2A1 or UGT1A3 or ENSG00000278216

64. UDP-Glucuronosyltransferase (UGT) cytosolic (hyodeoxycholic acid) (No1)
   1.9399e-07 prot_Q6UWM9 [extracellular] + pmet_HDCA24GSc [cytosol] -> H+ [cytosol] + UDP [cytosol] + Hyodeoxycholic acid-24glucuronide, HDCA-24G [cytosol]
   Genes: UGT2A3

65. UDP-Glucuronosyltransferase (UGT) cytosolic (hyodeoxycholic acid) (No2)
   1.9399e-07 prot_Q9Y4X1 [extracellular] + pmet_HDCA24GSc [cytosol] -> H+ [cytosol] + UDP [cytosol] + Hyodeoxycholic acid-24glucuronide, HDCA-24G [cytosol]
   Genes: UGT2A1

66. UDP-Glucuronosyltransferase (UGT) cytosolic (hyodeoxycholic acid) (No3)
   1.9399e-07 prot_P35503 [extracellular] + pmet_HDCA24GSc [cytosol] -> H+ [cytosol] + UDP [cytosol] + Hyodeoxycholic acid-24glucuronide, HDCA-24G [cytosol]
   Genes: UGT1A3

67. UDP-Glucuronosyltransferase (UGT) cytosolic (hyodeoxycholic acid) (arm)
   hyodeoxycholate + UDP-glucuronate -> pmet_HDCA6GSc  (cytosol)
   Genes: UGT2A3 or UGT2B4 or UGT2B7 or UGT2A1 or ENSG00000278216

68. UDP-Glucuronosyltransferase (UGT) cytosolic (hyodeoxycholic acid) (No1)
   1.9399e-07 prot_Q6UWM9 [extracellular] + pmet_HDCA6GSc [cytosol] -> H+ [cytosol] + UDP [cytosol] + Hyodeoxycholic acid-6glucuronide, HDCA-6G [cytosol]
   Genes: UGT2A3

69. UDP-Glucuronosyltransferase (UGT) cytosolic (hyodeoxycholic acid) (No2)
   1.9399e-07 prot_P06133 [extracellular] + pmet_HDCA6GSc [cytosol] -> H+ [cytosol] + UDP [cytosol] + Hyodeoxycholic acid-6glucuronide, HDCA-6G [cytosol]
   Genes: UGT2B4

70. UDP-Glucuronosyltransferase (UGT) cytosolic (hyodeoxycholic acid) (No3)
   1.9399e-07 prot_P16662 [extracellular] + pmet_HDCA6GSc [cytosol] -> H+ [cytosol] + UDP [cytosol] + Hyodeoxycholic acid-6glucuronide, HDCA-6G [cytosol]
   Genes: UGT2B7

71. UDP-Glucuronosyltransferase (UGT) cytosolic (hyodeoxycholic acid) (No4)
   1.9399e-07 prot_Q9Y4X1 [extracellular] + pmet_HDCA6GSc [cytosol] -> H+ [cytosol] + UDP [cytosol] + Hyodeoxycholic acid-6glucuronide, HDCA-6G [cytosol]
   Genes: UGT2A1

72. (No1)
   H+ [cytosol] + lithocholate [cytosol] + NADPH [cytosol] + O2 [cytosol] + 0.00061492 prot_Q9UNU6 [extracellular] -> 3alpha,12alpha-dihydroxy-5beta-cholanate [cytosol] + H2O [cytosol] + NADP+ [cytosol]
   Genes: CYP8B1

73. Glycodeoxycholate Amidohydrolase, EC 3.5.1.24
   3alpha,12alpha-dihydroxy-5beta-cholanate + glycine + H+ -> glycodeoxycholate + H2O  (cytosol)

74. (reversible), EC 3.5.1.24
   glycodeoxycholate + H2O -> 3alpha,12alpha-dihydroxy-5beta-cholanate + glycine + H+  (cytosol)

75. (arm)
   3alpha,12alpha-dihydroxy-5beta-cholanate + ATP + CoA -> pmet_HMR_1832  (cytosol)
   Genes: SLC27A5 or SLC27A2

76. (No1)
   0.00017815 prot_Q9Y2P5 [extracellular] + pmet_HMR_1832 [cytosol] -> AMP [cytosol] + deoxycholoyl-CoA [cytosol] + PPi [cytosol]
   Genes: SLC27A5

77. (reversible) (arm)
   AMP + deoxycholoyl-CoA + PPi -> pmet_HMR_1832_REV  (cytosol)
   Genes: SLC27A5 or SLC27A2

78. (reversible) (No1)
   0.00017815 prot_Q9Y2P5 [extracellular] + pmet_HMR_1832_REV [cytosol] -> 3alpha,12alpha-dihydroxy-5beta-cholanate [cytosol] + ATP [cytosol] + CoA [cytosol]
   Genes: SLC27A5

79. 3-dehydro-deoxycholic acid formation (No1)
   3alpha,12alpha-dihydroxy-5beta-cholanate [cytosol] + H+ [cytosol] + NADPH [cytosol] + O2 [cytosol] + 2.1786e-05 prot_P08684 [extracellular] -> 2 H2O [cytosol] + NADP+ [cytosol] + 3-dehydro-Deoxycholate [cytosol]
   Genes: CYP3A4

80. UDP-Glucuronosyltransferase (UGT) cytosolic (deoxycholic acid) (arm)
   3alpha,12alpha-dihydroxy-5beta-cholanate + UDP-glucuronate -> pmet_DCA24GSc  (cytosol)
   Genes: UGT2B7 or UGT2A1

81. UDP-Glucuronosyltransferase (UGT) cytosolic (deoxycholic acid) (No1)
   1.9399e-07 prot_P16662 [extracellular] + pmet_DCA24GSc [cytosol] -> UDP [cytosol] + Deoxycholic acid-24glucuronide, CDA-24G [cytosol]
   Genes: UGT2B7

82. UDP-Glucuronosyltransferase (UGT) cytosolic (deoxycholic acid) (No2)
   1.9399e-07 prot_Q9Y4X1 [extracellular] + pmet_DCA24GSc [cytosol] -> UDP [cytosol] + Deoxycholic acid-24glucuronide, CDA-24G [cytosol]
   Genes: UGT2A1

83. UDP-Glucuronosyltransferase (UGT) cytosolic (deoxycholic acid) (arm)
   3alpha,12alpha-dihydroxy-5beta-cholanate + UDP-glucuronate -> pmet_DCA3GSc  (cytosol)
   Genes: UGT2B7 or UGT2A1

84. UDP-Glucuronosyltransferase (UGT) cytosolic (deoxycholic acid) (No1)
   1.9399e-07 prot_P16662 [extracellular] + pmet_DCA3GSc [cytosol] -> UDP [cytosol] + Deoxycholic acid-3glucuronide, CDA-3G [cytosol]
   Genes: UGT2B7

85. UDP-Glucuronosyltransferase (UGT) cytosolic (deoxycholic acid) (No2)
   1.9399e-07 prot_Q9Y4X1 [extracellular] + pmet_DCA3GSc [cytosol] -> UDP [cytosol] + Deoxycholic acid-3glucuronide, CDA-3G [cytosol]
   Genes: UGT2A1

86. (reversible) (No2)
   0.00023148 prot_O14975 [extracellular] + pmet_HMR_1832_REV [cytosol] -> 3alpha,12alpha-dihydroxy-5beta-cholanate [cytosol] + ATP [cytosol] + CoA [cytosol]
   Genes: SLC27A2

87. (reversible) (No1)
   deoxycholoyl-CoA [cytosol] + taurine [cytosol] + 8.4175e-07 prot_Q14032 [extracellular] -> CoA [cytosol] + H+ [cytosol] + taurodeoxycholate [cytosol]
   Genes: BAAT

88. (No1)
   CoA [cytosol] + H+ [cytosol] + taurodeoxycholate [cytosol] + 8.4175e-07 prot_Q14032 [extracellular] -> deoxycholoyl-CoA [cytosol] + taurine [cytosol]
   Genes: BAAT

89. HMR_3911, EC 1.8.1.3
   H+ + NADH + taurine -> H2O + hypotaurine + NAD+  (cytosol)

90. HMR_8759
   2 hypotaurine + O2 -> 2 taurine  (cytosol)

91. (No1)
   choloyl-CoA [cytosol] + taurine [cytosol] + 8.4175e-07 prot_Q14032 [extracellular] -> CoA [cytosol] + taurocholate [cytosol]
   Genes: BAAT

92. (reversible) (No1)
   ATP [cytosol] + lithocholate [cytosol] + taurine [cytosol] + 8.4175e-07 prot_Q14032 [extracellular] -> AMP [cytosol] + H+ [cytosol] + PPi [cytosol] + taurolithocholate [cytosol]
   Genes: BAAT

93. (reversible), EC 1.8.1.3
   H2O + hypotaurine + NAD+ -> H+ + NADH + taurine  (cytosol)

94. (reversible) (No1)
   H+ [cytosol] + hypotaurine [cytosol] + 5.144e-05 prot_Q96SZ5 [extracellular] -> cysteamine [cytosol] + O2 [cytosol]
   Genes: ADO

95. (No1)
   cysteamine [cytosol] + O2 [cytosol] + 5.144e-05 prot_Q96SZ5 [extracellular] -> H+ [cytosol] + hypotaurine [cytosol]
   Genes: ADO

96. (No2)
   0.0095785 prot_O14975 [extracellular] + pmet_HMR_1832 [cytosol] -> AMP [cytosol] + deoxycholoyl-CoA [cytosol] + PPi [cytosol]
   Genes: SLC27A2

97. (No1)
   choloyl-CoA [cytosol] + glycine [cytosol] + 8.4175e-07 prot_Q14032 [extracellular] -> CoA [cytosol] + glycocholate [cytosol]
   Genes: BAAT

98. Formation of Glycoursodeoxycholate (No1)
   glycine [cytosol] + Ursodeoxycholyl Coenzyme A [cytosol] + 8.4175e-07 prot_Q14032 [extracellular] -> CoA [cytosol] + glycoursodeoxycholate [cytosol]
   Genes: BAAT

99. Transport of Bile Acid, Glycoursodeoxycholate, Active Transport
   ATP [cytosol] + glycoursodeoxycholate [cytosol] + H2O [cytosol] -> ADP [cytosol] + glycoursodeoxycholate [extracellular] + H+ [cytosol] + Pi [cytosol]
   Genes: ABCB11 or ABCC3 or ABCC11 or ENSG00000276582

100. (reversible) (No1)
   ATP [cytosol] + glycine [cytosol] + lithocholate [cytosol] + 8.4175e-07 prot_Q14032 [extracellular] -> AMP [cytosol] + glycolithocholate [cytosol] + H+ [cytosol] + PPi [cytosol]
   Genes: BAAT

101. (No1)
   AMP [cytosol] + glycolithocholate [cytosol] + H+ [cytosol] + PPi [cytosol] + 8.4175e-07 prot_Q14032 [extracellular] -> ATP [cytosol] + glycine [cytosol] + lithocholate [cytosol]
   Genes: BAAT

102. 3-dehydro-lithocholic acid formation (No1)
   H+ [cytosol] + lithocholate [cytosol] + NADPH [cytosol] + O2 [cytosol] + 2.1786e-05 prot_P08684 [extracellular] -> 2 H2O [cytosol] + NADP+ [cytosol] + 3-dehydro-Lithocholate [cytosol]
   Genes: CYP3A4

103. UDP-Glucuronosyltransferase (UGT) cytosolic (lithocholic acid) (arm)
   lithocholate + UDP-glucuronate -> pmet_LCA24GSc  (cytosol)
   Genes: UGT2A3 or UGT2B7 or UGT2A1 or UGT1A3 or ENSG00000278216

104. UDP-Glucuronosyltransferase (UGT) cytosolic (lithocholic acid) (No1)
   1.9399e-07 prot_Q6UWM9 [extracellular] + pmet_LCA24GSc [cytosol] -> UDP [cytosol] + Lithocholic acid-24glucuronide, CDCA-24G [cytosol]
   Genes: UGT2A3

105. UDP-Glucuronosyltransferase (UGT) cytosolic (lithocholic acid) (No2)
   1.9399e-07 prot_P16662 [extracellular] + pmet_LCA24GSc [cytosol] -> UDP [cytosol] + Lithocholic acid-24glucuronide, CDCA-24G [cytosol]
   Genes: UGT2B7

106. UDP-Glucuronosyltransferase (UGT) cytosolic (lithocholic acid) (No3)
   1.9399e-07 prot_Q9Y4X1 [extracellular] + pmet_LCA24GSc [cytosol] -> UDP [cytosol] + Lithocholic acid-24glucuronide, CDCA-24G [cytosol]
   Genes: UGT2A1

107. UDP-Glucuronosyltransferase (UGT) cytosolic (lithocholic acid) (No4)
   1.9399e-07 prot_P35503 [extracellular] + pmet_LCA24GSc [cytosol] -> UDP [cytosol] + Lithocholic acid-24glucuronide, CDCA-24G [cytosol]
   Genes: UGT1A3

108. UDP-Glucuronosyltransferase (UGT) cytosolic (lithocholic acid) (arm)
   lithocholate + UDP-glucuronate -> pmet_LCA3GSc  (cytosol)
   Genes: UGT2A3 or UGT2B7 or UGT2A1 or ENSG00000278216

109. UDP-Glucuronosyltransferase (UGT) cytosolic (lithocholic acid) (No1)
   1.9399e-07 prot_Q6UWM9 [extracellular] + pmet_LCA3GSc [cytosol] -> UDP [cytosol] + Lithocholic acid-3glucuronide, CDCA-3G [cytosol]
   Genes: UGT2A3

110. UDP-Glucuronosyltransferase (UGT) cytosolic (lithocholic acid) (No2)
   1.9399e-07 prot_P16662 [extracellular] + pmet_LCA3GSc [cytosol] -> UDP [cytosol] + Lithocholic acid-3glucuronide, CDCA-3G [cytosol]
   Genes: UGT2B7

111. UDP-Glucuronosyltransferase (UGT) cytosolic (lithocholic acid) (No3)
   1.9399e-07 prot_Q9Y4X1 [extracellular] + pmet_LCA3GSc [cytosol] -> UDP [cytosol] + Lithocholic acid-3glucuronide, CDCA-3G [cytosol]
   Genes: UGT2A1

112. (No1)
   cholesterol [endoplasmic reticulum] + H+ [endoplasmic reticulum] + NADPH [endoplasmic reticulum] + O2 [endoplasmic reticulum] + 0.034722 prot_P22680 [extracellular] -> 7alpha-hydroxycholesterol [endoplasmic reticulum] + H2O [endoplasmic reticulum] + NADP+ [endoplasmic reticulum]
   Genes: CYP7A1

113. (No1)
   7alpha-hydroxycholesterol [endoplasmic reticulum] + NAD+ [endoplasmic reticulum] + 0.0015753 prot_Q9H2F3 [extracellular] -> 7alpha-hydroxycholest-4-en-3-one [endoplasmic reticulum] + H+ [endoplasmic reticulum] + NADH [endoplasmic reticulum]
   Genes: HSD3B7

114. (No1)
   7alpha-hydroxycholest-4-en-3-one [endoplasmic reticulum] + H+ [endoplasmic reticulum] + NADPH [endoplasmic reticulum] + O2 [endoplasmic reticulum] + 0.00061492 prot_Q9UNU6 [extracellular] -> 7alpha,12alpha-dihydroxycholest-4-en-3-one [endoplasmic reticulum] + H2O [endoplasmic reticulum] + NADP+ [endoplasmic reticulum]
   Genes: CYP8B1

115. Active Transport
   7alpha,12alpha-dihydroxycholest-4-en-3-one [endoplasmic reticulum] + ATP [endoplasmic reticulum] + H2O [endoplasmic reticulum] -> 7alpha,12alpha-dihydroxycholest-4-en-3-one [cytosol] + ADP [endoplasmic reticulum] + H+ [endoplasmic reticulum] + Pi [endoplasmic reticulum]

116. (No1)
   7alpha,12alpha-dihydroxycholest-4-en-3-one [cytosol] + H+ [cytosol] + NADPH [cytosol] + 0.0014245 prot_P51857 [extracellular] -> 7alpha,12alpha-dihydroxy-5beta-cholestan-3-one [cytosol] + NADP+ [cytosol]
   Genes: AKR1D1

117. (No1)
   7alpha,12alpha-dihydroxy-5beta-cholestan-3-one [cytosol] + H+ [cytosol] + NADH [cytosol] + 0.00066138 prot_P17516 [extracellular] -> 5beta-cholestan-3alpha,7alpha,12alpha-triol [cytosol] + NAD+ [cytosol]
   Genes: AKR1C4

118. Quinine 3-Monooxygenase, EC 1.14.13.67
   5beta-cholestan-3alpha,7alpha,12alpha-triol + H+ + NADPH + O2 -> H2O + NADP+ + 5beta-cholestane-3alpha,7alpha,12alpha,25-tetrol  (cytosol)

119. Quinine 3-Monooxygenase, EC 1.14.13.67
   H+ + NADPH + O2 + 5beta-cholestane-3alpha,7alpha,12alpha,25-tetrol -> H2O + NADP+ + 5beta-cholestane-3alpha,7alpha,12alpha,23,25-pentol  (cytosol)

120. Quinine 3-Monooxygenase, EC 1.14.13.67
   H+ + NADPH + O2 + 5beta-cholestane-3alpha,7alpha,12alpha,25-tetrol -> H2O + NADP+ + 5beta-cholestane-3alpha,7alpha,12alpha,24r,25-pentol  (cytosol)

121. Quinine 3-Monooxygenase, EC 1.14.13.67
   H+ + NADPH + O2 + 5beta-cholestane-3alpha,7alpha,12alpha,25-tetrol -> H2O + NADP+ + 5beta-cholestane-3alpha,7alpha,12alpha,25,27-pentol  (cytosol)

122. (No1)
   5beta-cholestan-3alpha,7alpha,12alpha-triol [cytosol] + H+ [cytosol] + NADPH [cytosol] + O2 [cytosol] + 0.0038052 prot_Q02318 [extracellular] -> 5beta-cholestane-3alpha,7alpha,12alpha,26-tetrol [cytosol] + H2O [cytosol] + NADP+ [cytosol]
   Genes: CYP27A1

123. RE3251
   5beta-cholestane-3alpha,7alpha,12alpha,26-tetrol + H+ + NADPH + O2 -> 5beta-cholestane-3alpha,7alpha,12alpha,27,27-pentaol + H2O + NADP+  (cytosol)

124. (No1)
   5beta-cholestane-3alpha,7alpha,12alpha,26-tetrol [cytosol] + NAD+ [cytosol] + 0.0038052 prot_Q02318 [extracellular] -> 3alpha,7alpha,12alpha-trihydroxy-5beta-cholestan-26-al [cytosol] + H+ [cytosol] + NADH [cytosol]
   Genes: CYP27A1

125. (arm)
   7alpha,12alpha-dihydroxy-5beta-cholestan-3-one + H+ + NADPH -> pmet_HMR_1599  (cytosol)
   Genes: AKR1C2 or AKR1C1 or AKR1C3 or AKR1C4

126. (No1)
   0.0036075 prot_P52895 [extracellular] + pmet_HMR_1599 [cytosol] -> 5beta-cholestan-3alpha,7alpha,12alpha-triol [cytosol] + NADP+ [cytosol]
   Genes: AKR1C2

127. (No2)
   0.00019425 prot_Q04828 [extracellular] + pmet_HMR_1599 [cytosol] -> 5beta-cholestan-3alpha,7alpha,12alpha-triol [cytosol] + NADP+ [cytosol]
   Genes: AKR1C1

128. (No3)
   0.0036075 prot_P42330 [extracellular] + pmet_HMR_1599 [cytosol] -> 5beta-cholestan-3alpha,7alpha,12alpha-triol [cytosol] + NADP+ [cytosol]
   Genes: AKR1C3

129. (No4)
   0.0036075 prot_P17516 [extracellular] + pmet_HMR_1599 [cytosol] -> 5beta-cholestan-3alpha,7alpha,12alpha-triol [cytosol] + NADP+ [cytosol]
   Genes: AKR1C4

130. (No1)
   7alpha-hydroxycholest-4-en-3-one [endoplasmic reticulum] + H+ [endoplasmic reticulum] + NADH [endoplasmic reticulum] + O2 [endoplasmic reticulum] + 0.00061492 prot_Q9UNU6 [extracellular] -> 7alpha,12alpha-dihydroxycholest-4-en-3-one [endoplasmic reticulum] + H2O [endoplasmic reticulum] + NAD+ [endoplasmic reticulum]
   Genes: CYP8B1

131. Cholest-5-Ene-3Beta, 7Alpha-Diol:NAD+ 3-Oxidoreductase Bile Acid Biosynthesis (reversible) (No1)
   7alpha-hydroxycholest-4-en-3-one [endoplasmic reticulum] + H+ [endoplasmic reticulum] + NADPH [endoplasmic reticulum] + 0.0015753 prot_Q9H2F3 [extracellular] -> 25-hydroxycholesterol [endoplasmic reticulum] + NADP+ [endoplasmic reticulum]
   Genes: HSD3B7

132. (No1)
   25-hydroxycholesterol [endoplasmic reticulum] + H+ [endoplasmic reticulum] + NADPH [endoplasmic reticulum] + O2 [endoplasmic reticulum] + 0.0084175 prot_O75881 [extracellular] -> cholest-5-ene-3beta,7alpha,25-triol [endoplasmic reticulum] + H2O [endoplasmic reticulum] + NADP+ [endoplasmic reticulum]
   Genes: CYP7B1

133. (reversible) (No1)
   cholest-5-ene-3beta,7alpha,25-triol [endoplasmic reticulum] + NAD+ [endoplasmic reticulum] + 0.0015753 prot_Q9H2F3 [extracellular] -> 7alpha,25-dihydroxy-4-cholesten-3-one [endoplasmic reticulum] + H+ [endoplasmic reticulum] + NADH [endoplasmic reticulum]
   Genes: HSD3B7

134. (No1)
   7alpha,25-dihydroxy-4-cholesten-3-one [endoplasmic reticulum] + H+ [endoplasmic reticulum] + NADH [endoplasmic reticulum] + 0.0015753 prot_Q9H2F3 [extracellular] -> cholest-5-ene-3beta,7alpha,25-triol [endoplasmic reticulum] + NAD+ [endoplasmic reticulum]
   Genes: HSD3B7

135. Cholest-5-Ene-3Beta, 7Alpha-Diol:NAD+ 3-Oxidoreductase Bile Acid Biosynthesis (No1)
   25-hydroxycholesterol [endoplasmic reticulum] + NADP+ [endoplasmic reticulum] + 0.0015753 prot_Q9H2F3 [extracellular] -> 7alpha-hydroxycholest-4-en-3-one [endoplasmic reticulum] + H+ [endoplasmic reticulum] + NADPH [endoplasmic reticulum]
   Genes: HSD3B7

136. (No1)
   7alpha-hydroxycholesterol [endoplasmic reticulum] + NADP+ [endoplasmic reticulum] + 0.0015753 prot_Q9H2F3 [extracellular] -> 7alpha-hydroxycholest-4-en-3-one [endoplasmic reticulum] + H+ [endoplasmic reticulum] + NADPH [endoplasmic reticulum]
   Genes: HSD3B7

137. (arm)
   3alpha,7alpha,12alpha-trihydroxy-5beta-cholestanate + ATP + CoA -> pmet_HMR_1625  (peroxisome)
   Genes: SLC27A5 or SLC27A2

138. (No1)
   0.00017815 prot_Q9Y2P5 [extracellular] + pmet_HMR_1625 [peroxisome] -> 25(R)THCA-CoA [peroxisome] + AMP [peroxisome] + PPi [peroxisome]
   Genes: SLC27A5

139. (No1)
   25(R)THCA-CoA [peroxisome] + 4.5612e-06 prot_Q9UHK6 [extracellular] -> 25(S)THCA-CoA [peroxisome]
   Genes: AMACR

140. (arm)
   25(S)THCA-CoA + FADH2 + O2 -> pmet_HMR_1638  (peroxisome)
   Genes: ACOX3 or ACOX1

141. (No1)
   12.8601 prot_O15254 [extracellular] + pmet_HMR_1638 [peroxisome] -> 3alpha,7alpha,12alpha-trihydroxy-5beta-cholest-24-enoyl-CoA [peroxisome] + FAD [peroxisome] + 2 H2O [peroxisome]
   Genes: ACOX3

142. (No1)
   3alpha,7alpha,12alpha-trihydroxy-5beta-cholest-24-enoyl-CoA [peroxisome] + H2O [peroxisome] + 3.858e-09 prot_Q08426 [extracellular] + 3.858e-09 prot_P09110 [extracellular] + 3.858e-09 prot_P51659 [extracellular] -> (24R,25R)3alpha,7alpha,12alpha,24-tetrahydroxy-5beta-cholestanoyl-CoA [peroxisome]
   Genes: ACAA1 and EHHADH and HSD17B4

143. (No1)
   (24R,25R)3alpha,7alpha,12alpha,24-tetrahydroxy-5beta-cholestanoyl-CoA [peroxisome] + NAD+ [peroxisome] + 1.5288e-07 prot_Q08426 [extracellular] + 1.5288e-07 prot_P09110 [extracellular] + 1.5288e-07 prot_P51659 [extracellular] -> 3alpha,7alpha,12alpha-trihydroxy-5beta-24-oxocholestanoyl-CoA [peroxisome] + H+ [peroxisome] + NADH [peroxisome]
   Genes: ACAA1 and EHHADH and HSD17B4

144. (arm)
   3alpha,7alpha,12alpha-trihydroxy-5beta-24-oxocholestanoyl-CoA + CoA -> pmet_HMR_1652  (peroxisome)
   Genes: ACAA1 or SCP2 or MYO5B

145. (No1)
   1.8769e-05 prot_P09110 [extracellular] + pmet_HMR_1652 [peroxisome] -> choloyl-CoA [peroxisome] + propanoyl-CoA [peroxisome]
   Genes: ACAA1

146. (No1)
   choloyl-CoA [peroxisome] + H2O [peroxisome] + 1.5964e-07 prot_O14734 [extracellular] -> cholate [peroxisome] + CoA [peroxisome] + H+ [peroxisome]
   Genes: ACOT8

Subsystem: Bile acid biosynthesis